Metabolic pathways - Klebsiella pneumoniae subsp. pneumoniae KPR0928 (part 6 of 11)
KEGG pathway kpq01100
Organism: Klebsiella pneumoniae subsp. pneumoniae KPR0928 (Prokaryotes > Bacteria > Enterobacteria > Klebsiella)
Genes are placed on KEGG's reference pathway by orthology. The organism may not use every step.

Glycogen degradation, glycogen => glucose-6P (module M00855, complete in this genome):
1) Starch <=> D-Glucose 1-phosphate. Starch + Orthophosphate <=> Amylose + D-Glucose 1-phosphate (R02111, EC 2.4.1.1). Catalysed by glycogen phosphorylase: KPR0928_24110, KPR0928_24150; 4-alpha-glucanotransferase: malQ (KPR0928_24105); pullulanase: KPR0928_04460; glycogen debranching enzyme: KPR0928_24165.
2) D-Glucose 1-phosphate <=> D-Glucose 6-phosphate (R08639, EC 5.4.2.2). Catalysed by phosphoglucomutase: KPR0928_07640.

Proline degradation, proline => glutamate (module M00970, complete in this genome):
1) L-Proline <=> (S)-1-Pyrroline-5-carboxylate. L-Proline + Quinone <=> (S)-1-Pyrroline-5-carboxylate + Hydroquinone (R01253, EC 1.5.5.2). Catalysed by RHH-type transcriptional regulator, proline utilization regulon repressor / proline dehydrogenase / delta 1-pyrroline-5-carboxylate dehydrogenase: putA (KPR0928_09770).
2) (S)-1-Pyrroline-5-carboxylate <=> L-Glutamate 5-semialdehyde. L-Glutamate 5-semialdehyde <=> (S)-1-Pyrroline-5-carboxylate + H2O (R03314). Non-enzymatic.
3) L-Glutamate 5-semialdehyde <=> L-Glutamate. L-Glutamate 5-semialdehyde + NADP+ + H2O <=> L-Glutamate + NADPH + H+ (R13148, EC 1.2.1.88). Catalysed by RHH-type transcriptional regulator, proline utilization regulon repressor / proline dehydrogenase / delta 1-pyrroline-5-carboxylate dehydrogenase: putA.

UDP-GlcA/GalA biosynthesis, UDP-Glc => UDP-GlcA => UDP-GalA (module M00999, complete in this genome):
1) UDP-glucose <=> UDP-glucuronate. UDP-glucose + H2O + 2 NAD+ <=> UDP-glucuronate + 2 NADH + 2 H+ (R00286, EC 1.1.1.22). Catalysed by UDPglucose 6-dehydrogenase: KPR0928_17395.
2) UDP-glucuronate <=> UDP-D-galacturonate (R01385, EC 5.1.3.6). Catalysed by UDP-glucuronate 4-epimerase: KPR0928_17390.

UDP-ManNAcA biosynthesis, UDP-GlcNAc => UDP-ManNAcA (module M01014, complete in this genome):
1) UDP-N-acetyl-alpha-D-glucosamine <=> UDP-N-acetyl-D-mannosamine (R00420, EC 5.1.3.14). Catalysed by UDP-N-acetylglucosamine 2-epimerase (non-hydrolysing): KPR0928_00715.
2) UDP-N-acetyl-D-mannosamine <=> UDP-N-acetyl-D-mannosaminouronate. UDP-N-acetyl-D-mannosamine + 2 NAD+ + H2O <=> UDP-N-acetyl-D-mannosaminouronate + 2 NADH + 2 H+ (R03317, EC 1.1.1.336). Catalysed by UDP-N-acetyl-D-mannosaminuronic acid dehydrogenase: wecC (KPR0928_00720).

Cobalamin biosynthesis, anaerobic, uroporphyrinogen III => sirohydrochlorin => cobyrinate a,c-diamide (module M00924, partly present):
1) Uroporphyrinogen III <=> Precorrin 2. Reaction R03194 (KPR0928_20355, cysG, KPR0928_00800), as in step 6 of module M00846.
2) Precorrin 2 <=> Sirohydrochlorin. Reaction R03947 (KPR0928_20355, cysG), as in step 7 of module M00846.
3) Sirohydrochlorin <=> Cobalt-sirohydrochlorin. Sirohydrochlorin + Cobalt ion <=> Cobalt-sirohydrochlorin + 2 H+ (R05807, EC 4.99.1.3). Catalysed by sirohydrochlorin cobaltochelatase: KPR0928_20670.
4) Cobalt-sirohydrochlorin <=> Cobalt-factor III. Cobalt-sirohydrochlorin + S-Adenosyl-L-methionine <=> Cobalt-factor III + S-Adenosyl-L-homocysteine (R05808, EC 2.1.1.151). Catalysed by precorrin-2/cobalt-factor-2 C20-methyltransferase: KPR0928_20665.
5) Cobalt-factor III <=> Cobalt-precorrin 4. S-Adenosyl-L-methionine + Cobalt-factor III + Reduced acceptor <=> S-Adenosyl-L-homocysteine + Cobalt-precorrin 4 + Acceptor (R11580, EC 2.1.1.272). Catalysed by precorrin-3B C17-methyltransferase / cobalt-factor III methyltransferase: cbiH (KPR0928_20680).
6) Cobalt-precorrin 4 <=> Cobalt-precorrin 5A. Cobalt-precorrin 4 + S-Adenosyl-L-methionine <=> Cobalt-precorrin 5A + S-Adenosyl-L-homocysteine (R05810, EC 2.1.1.271). Catalysed by precorrin-4/cobalt-precorrin-4 C11-methyltransferase: cbiF (KPR0928_20690).
7) Cobalt-precorrin 5A <=> Cobalt-precorrin 5B. Cobalt-precorrin 5A + H2O <=> Cobalt-precorrin 5B + Acetaldehyde (R07772, EC 3.7.1.12). Catalysed by cobalt-precorrin 5A hydrolase: KPR0928_20685.
8) Cobalt-precorrin 5B <=> Cobalt-precorrin 6. Cobalt-precorrin 5B + S-Adenosyl-L-methionine <=> Cobalt-precorrin 6 + S-Adenosyl-L-homocysteine (R07773, EC 2.1.1.195). Catalysed by cobalt-precorrin-5B (C1)-methyltransferase: cbiD (KPR0928_20705).
9) Cobalt-precorrin 6 <=> Cobalt-dihydro-precorrin 6. Cobalt-precorrin 6 + NADH + H+ <=> Cobalt-dihydro-precorrin 6 + NAD+ (R05812, EC 1.3.1.106). Catalysed by precorrin-6A/cobalt-precorrin-6A reductase: KPR0928_20675.
10) Cobalt-dihydro-precorrin 6 <=> Cobalt-precorrin 7. Cobalt-dihydro-precorrin 6 + S-Adenosyl-L-methionine <=> Cobalt-precorrin 7 + S-Adenosyl-L-homocysteine + CO2 (R07774, EC 2.1.1.196). Catalysed by cobalt-precorrin-6B (C15)-methyltransferase: KPR0928_20695.
11) Cobalt-precorrin 7 <=> Cobalt-precorrin 8. Cobalt-precorrin 7 + S-Adenosyl-L-methionine <=> Cobalt-precorrin 8 + S-Adenosyl-L-homocysteine (R07775, EC 2.1.1.289). Catalysed by cobalt-precorrin-7 (C5)-methyltransferase: KPR0928_20700.
12) Cobalt-precorrin 8 <=> Cobyrinate (R05814, EC 5.4.99.60). Catalysed by precorrin-8X/cobalt-precorrin-8 methylmutase: cbiC (KPR0928_20710).
13) Cobyrinate <=> Cob(II)yrinate a,c diamide. Cobyrinate + 2 L-Glutamine + 2 ATP + 2 H2O <=> Cob(II)yrinate a,c diamide + 2 L-Glutamate + 2 ADP + 2 Orthophosphate (R05815, EC 6.3.5.11). Catalysed by cobyrinic acid a,c-diamide synthase: KPR0928_20720.

Reductive citrate cycle (Arnon-Buchanan cycle) (module M00173, partly present):
1) Acetyl-CoA <=> Pyruvate. Reaction R01196 (KPR0928_11800), as in the alternative to steps 1-3 of module M00307. Alternatively: Reaction R10866 (KPR0928_11800), as in the alternative to steps 1-3 of module M00307.
2) Pyruvate <=> Phosphoenolpyruvate. ATP + Pyruvate + H2O <=> AMP + Phosphoenolpyruvate + Orthophosphate (R00199, EC 2.7.9.2). Catalysed by pyruvate, water dikinase: KPR0928_15505.
3) Phosphoenolpyruvate <=> Oxaloacetate. Orthophosphate + Oxaloacetate <=> H2O + Phosphoenolpyruvate + CO2 (R00345, EC 4.1.1.31). Catalysed by phosphoenolpyruvate carboxylase: KPR0928_00500.
4) Oxaloacetate <=> (S)-Malate. Reaction R00342 (KPR0928_23280), as in step 10 of module M00009.
5) (S)-Malate <=> Fumarate. Reaction R01082 (KPR0928_15350, KPR0928_12110, KPR0928_12260, fumC), as in step 9 of module M00009.
6) Fumarate <=> Succinate. Reaction R02164 (sdhA, sdhB, sdhC, sdhD, KPR0928_02075, KPR0928_02070, KPR0928_02065, KPR0928_02060), as in step 8 of module M00009. Alternatively: Succinate + NAD+ <=> Fumarate + NADH + H+ (R00402, EC 1.3.1.6). Catalysed by fumarate reductase (NADH): KPR0928_12270.
7) Succinate <=> Succinyl-CoA. Reaction R00405 (KPR0928_07775, sucC), as in step 7 of module M00009.
8) Succinyl-CoA <=> 2-Oxoglutarate. Reaction R01197. No gene is listed for this step.
9) 2-Oxoglutarate <=> Isocitrate. Reaction R00267 (KPR0928_10240), as in step 3 of module M00009.
10) Isocitrate <=> cis-Aconitate. Reaction R01900 (KPR0928_04255, KPR0928_10960), as in step 2 of module M00009.
11) cis-Aconitate <=> Citrate. Reaction R01325 (KPR0928_04255, KPR0928_10960), as in step 2 of module M00009.
12) Citrate <=> (3S)-Citryl-CoA. Reaction R01322. No gene is listed for this step.
13) (3S)-Citryl-CoA <=> Oxaloacetate + Acetyl-CoA. Reaction R00354. No gene is listed for this step.

Reductive pentose phosphate cycle (Calvin cycle) (module M00165, partly present):
1) CO2 + D-Ribulose 1,5-bisphosphate <=> 3-Phospho-D-glycerate. Reaction R00024. No gene is listed for this step.
2) 3-Phospho-D-glycerate <=> 3-Phospho-D-glyceroyl phosphate. Reaction R01512 (KPR0928_21530), as in step 7 of module M00001.
3) 3-Phospho-D-glyceroyl phosphate <=> D-Glyceraldehyde 3-phosphate. Reaction R01061 (KPR0928_10505, KPR0928_12040, KPR0928_13205), as in step 6 of module M00001.
4) D-Glyceraldehyde 3-phosphate <=> Glycerone phosphate. Reaction R01015 (KPR0928_25225), as in step 5 of module M00001.
5) D-Glyceraldehyde 3-phosphate + Glycerone phosphate <=> D-Fructose 1,6-bisphosphate. Reaction R01068 (KPR0928_00250, KPR0928_05370, KPR0928_21525, KPR0928_17655), as in step 4 of module M00001.
6) D-Fructose 1,6-bisphosphate <=> D-Fructose 6-phosphate. Reaction R00762 (KPR0928_25205, KPR0928_02430), as in step 8 of module M00003.
7) D-Fructose 6-phosphate + D-Glyceraldehyde 3-phosphate <=> D-Erythrose 4-phosphate + D-Xylulose 5-phosphate. Reaction R01067 (KPR0928_07065, KPR0928_07070, KPR0928_08205, KPR0928_08210, KPR0928_18905, KPR0928_21540), as in step 8 of module M00004.
8) D-Erythrose 4-phosphate + Glycerone phosphate <=> Sedoheptulose 1,7-bisphosphate. Sedoheptulose 1,7-bisphosphate <=> Glycerone phosphate + D-Erythrose 4-phosphate (R01829, EC 4.1.2.13). Catalysed by fructose-bisphosphate aldolase, class II: KPR0928_00250, KPR0928_05370, KPR0928_21525; fructose-bisphosphate aldolase, class I: KPR0928_17655.
9) From the product of step 7: D-Erythrose 4-phosphate + D-Fructose 6-phosphate <=> Sedoheptulose 7-phosphate + D-Glyceraldehyde 3-phosphate. Reaction R08575 (KPR0928_03665, KPR0928_18900), as in step 7 of module M00004.
10) From the product of step 8: Sedoheptulose 1,7-bisphosphate <=> Sedoheptulose 7-phosphate. Reaction R01845. No gene is listed for this step.
11) Sedoheptulose 7-phosphate + D-Glyceraldehyde 3-phosphate <=> D-Ribose 5-phosphate + D-Xylulose 5-phosphate. Reaction R01641 (KPR0928_07065, KPR0928_07070, KPR0928_08205, KPR0928_08210, KPR0928_18905, KPR0928_21540), as in step 6 of module M00004.
12) D-Ribose 5-phosphate <=> D-Ribulose 5-phosphate. Reaction R01056 (KPR0928_21500), as in step 5 of module M00004.
13) From the product of step 11: D-Xylulose 5-phosphate <=> D-Ribulose 5-phosphate. Reaction R01529 (KPR0928_23955), as in step 4 of module M00004.
14) D-Ribulose 5-phosphate <=> D-Ribulose 1,5-bisphosphate. ATP + D-Ribulose 5-phosphate <=> ADP + D-Ribulose 1,5-bisphosphate (R01523, EC 2.7.1.19). Catalysed by phosphoribulokinase: KPR0928_23875.

Cobalamin biosynthesis, aerobic, uroporphyrinogen III => precorrin 2 => cobyrinate a,c-diamide (module M00925, partly present):
1) Uroporphyrinogen III <=> Precorrin 2. Reaction R03194 (KPR0928_20355, cysG, KPR0928_00800), as in step 6 of module M00846.
2) Precorrin 2 <=> Precorrin 3A. S-Adenosyl-L-methionine + Precorrin 2 <=> S-Adenosyl-L-homocysteine + Precorrin 3A + H+ (R03948, EC 2.1.1.130). Catalysed by precorrin-2/cobalt-factor-2 C20-methyltransferase: KPR0928_20665.
3) Precorrin 3A <=> Precorrin 3B. Reaction R05217. No gene is listed for this step.
4) Precorrin 3B <=> Precorrin 4. S-Adenosyl-L-methionine + Precorrin 3B <=> S-Adenosyl-L-homocysteine + Precorrin 4 (R05180, EC 2.1.1.131). Catalysed by precorrin-3B C17-methyltransferase / cobalt-factor III methyltransferase: cbiH.
5) Precorrin 4 <=> Precorrin 5. S-Adenosyl-L-methionine + Precorrin 4 <=> S-Adenosyl-L-homocysteine + Precorrin 5 (R05181, EC 2.1.1.133). Catalysed by precorrin-4/cobalt-precorrin-4 C11-methyltransferase: cbiF.
6) Precorrin 5 <=> Precorrin 6X. Reaction R05219. No gene is listed for this step.
7) Precorrin 6X <=> Precorrin 6Y. Precorrin 6Y + NADP+ <=> Precorrin 6X + NADPH + H+ (R05150, EC 1.3.1.54). Catalysed by precorrin-6A/cobalt-precorrin-6A reductase: KPR0928_20675.
8) Precorrin 6Y <=> Precorrin 8X. Reaction R05149. No gene is listed for this step.
9) Precorrin 8X <=> Hydrogenobyrinate (R05177, EC 5.4.99.61). Catalysed by precorrin-8X/cobalt-precorrin-8 methylmutase: cbiC.
10) Hydrogenobyrinate <=> Hydrogenobyrinate a,c diamide. Hydrogenobyrinate + 2 L-Glutamine + 2 ATP + 2 H2O <=> Hydrogenobyrinate a,c diamide + 2 Orthophosphate + 2 L-Glutamate + 2 ADP (R05224, EC 6.3.5.9). Catalysed by cobyrinic acid a,c-diamide synthase: KPR0928_20720.
11) Hydrogenobyrinate a,c diamide <=> Cob(II)yrinate a,c diamide. Reaction R05227. No gene is listed for this step.

Formaldehyde assimilation, serine pathway (module M00346, partly present):
1) Glycine <=> L-Serine. 5,10-Methylenetetrahydrofolate + Glycine + H2O <=> Tetrahydrofolate + L-Serine (R00945, EC 2.1.2.1). Catalysed by glycine hydroxymethyltransferase: KPR0928_19275.
2) L-Serine <=> Hydroxypyruvate. Reaction R00588. No gene is listed for this step.
3) Hydroxypyruvate <=> D-Glycerate. D-Glycerate + NAD+ <=> Hydroxypyruvate + NADH + H+ (R01388, EC 1.1.1.81). Catalysed by glyoxylate/hydroxypyruvate/2-ketogluconate reductase: KPR0928_24765; glyoxylate/hydroxypyruvate reductase: ghrA (KPR0928_09840), KPR0928_19660.
4) D-Glycerate <=> 2-Phospho-D-glycerate. D-Glycerate + ATP <=> 2-Phospho-D-glycerate + ADP (R08572, EC 2.7.1.165). Catalysed by glycerate 2-kinase: KPR0928_13100, KPR0928_20425, KPR0928_22780; glycerate 2-kinase: KPR0928_10860.
5) 2-Phospho-D-glycerate <=> Phosphoenolpyruvate. Reaction R00658 (eno), as in step 9 of module M00001.
6) Phosphoenolpyruvate <=> Oxaloacetate. Reaction R00345 (KPR0928_00500), as in step 3 of module M00173.
7) Oxaloacetate <=> (S)-Malate. Reaction R00342 (KPR0928_23280), as in step 10 of module M00009.
8) (S)-Malate <=> L-Malyl-CoA. Reaction R01256. No gene is listed for this step.
9) L-Malyl-CoA <=> Glyoxylate. Reaction R00473. No gene is listed for this step.
10) Glyoxylate <=> Glycine. Reaction R00588. No gene is listed for this step.

Xylene degradation, xylene => methylbenzoate (module M00537, partly present):
1) p-Xylene <=> 4-Methylbenzyl alcohol. Reaction R05288. No gene is listed for this step.
2) 4-Methylbenzyl alcohol <=> p-Tolualdehyde. 4-Methylbenzyl alcohol + NAD+ <=> p-Tolualdehyde + NADH + H+ (R05282, EC 1.1.1.90). Catalysed by aryl-alcohol dehydrogenase: KPR0928_14420.
3) p-Tolualdehyde <=> Toluate. p-Tolualdehyde + NADP+ + H2O <=> Toluate + NADPH + H+ (R05289, EC 1.2.1.28). Catalysed by benzaldehyde dehydrogenase (NAD): KPR0928_14265.
4) New starting compound: o-Xylene <=> 2-Methylbenzyl alcohol. Reaction R05442. No gene is listed for this step.
5) 2-Methylbenzyl alcohol <=> 2-Methylbenzaldehyde. 2-Methylbenzyl alcohol + NAD+ <=> 2-Methylbenzaldehyde + NADH + H+ (R05348, EC 1.1.1.90). Catalysed by aryl-alcohol dehydrogenase: KPR0928_14420.
6) 2-Methylbenzaldehyde <=> o-Toluate. 2-Methylbenzaldehyde + NADP+ + H2O <=> o-Toluate + NADPH + H+ (R05663, EC 1.2.1.28). Catalysed by benzaldehyde dehydrogenase (NAD): KPR0928_14265.
7) New starting compound: m-Xylene <=> 3-Methylbenzyl alcohol. Reaction R05443. No gene is listed for this step.
8) 3-Methylbenzyl alcohol <=> 3-Methylbenzaldehyde. 3-Methylbenzyl alcohol + NAD+ <=> 3-Methylbenzaldehyde + NADH + H+ (R05347, EC 1.1.1.90). Catalysed by aryl-alcohol dehydrogenase: KPR0928_14420.
9) 3-Methylbenzaldehyde <=> m-Methylbenzoate. 3-Methylbenzaldehyde + NADP+ + H2O <=> m-Methylbenzoate + NADPH + H+ (R05664, EC 1.2.1.28). Catalysed by benzaldehyde dehydrogenase (NAD): KPR0928_14265.

Lysine degradation, bacteria, L-lysine => D-lysine => succinate (module M00960, partly present):
1) L-Lysine <=> D-Lysine (R00460, EC 5.1.1.10). Catalysed by amino-acid racemase: KPR0928_21005.
2) D-Lysine <=> 6-Amino-2-oxohexanoate. Reaction R13034. No gene is listed for this step.
3) 6-Amino-2-oxohexanoate <=> Delta1-Piperideine-2-carboxylate. 6-Amino-2-oxohexanoate <=> Delta1-Piperideine-2-carboxylate + H2O (R04175). Non-enzymatic.
4) Delta1-Piperideine-2-carboxylate <=> L-Pipecolate. L-Pipecolate + NADP+ <=> Delta1-Piperideine-2-carboxylate + NADPH + H+ (R02203, EC 1.5.1.21). Catalysed by delta1-piperideine-2-carboxylate reductase: KPR0928_03280.
5) L-Pipecolate <=> (S)-2,3,4,5-Tetrahydropyridine-2-carboxylate. Reaction R08414. No gene is listed for this step.
6) (S)-2,3,4,5-Tetrahydropyridine-2-carboxylate <=> L-2-Aminoadipate 6-semialdehyde. Reaction R02317. No gene is listed for this step.
7) L-2-Aminoadipate 6-semialdehyde <=> L-2-Aminoadipate. Reaction R13037. No gene is listed for this step.
8) L-2-Aminoadipate <=> 2-Oxoadipate. L-2-Aminoadipate + 2-Oxoglutarate <=> 2-Oxoadipate + L-Glutamate (R01939, EC 2.6.1.39). Catalysed by 2-aminoadipate transaminase: KPR0928_22140.
9) 2-Oxoadipate <=> (R)-2-Hydroxyglutarate. 2-Oxoadipate + Oxygen <=> (R)-2-Hydroxyglutarate + CO2 (R13011, EC 1.13.11.93). Catalysed by 2-oxoadipate dioxygenase/decarboxylase: KPR0928_14430.
10) (R)-2-Hydroxyglutarate <=> 2-Oxoglutarate (R13036, EC 1.1.-.-). Catalysed by (R)-2-hydroxyglutarate dehydrogenase: KPR0928_15495.
11) 2-Oxoglutarate <=> Succinate. Reaction R12216 (KPR0928_04955), as in step 6 of module M00956.

Methylcitrate cycle (module M00982, partly present):
1) Oxaloacetate + Propanoyl-CoA <=> 2-Methylcitrate. Reaction R00931. No gene is listed for this step.
2) 2-Methylcitrate <=> 2-Methyl-trans-aconitate. Reaction R11263. No gene is listed for this step.
3) 2-Methyl-trans-aconitate <=> (Z)-But-2-ene-1,2,3-tricarboxylate. Reaction R11264. No gene is listed for this step.
4) (Z)-But-2-ene-1,2,3-tricarboxylate <=> (2S,3R)-3-Hydroxybutane-1,2,3-tricarboxylate. (2S,3R)-3-Hydroxybutane-1,2,3-tricarboxylate <=> (Z)-But-2-ene-1,2,3-tricarboxylate + H2O (R04425, EC 4.2.1.99). Catalysed by aconitate hydratase 2 / 2-methylisocitrate dehydratase: KPR0928_04255; aconitate hydratase A / 2-methylisocitrate dehydratase: KPR0928_10960.
5) (2S,3R)-3-Hydroxybutane-1,2,3-tricarboxylate <=> Succinate. (2S,3R)-3-Hydroxybutane-1,2,3-tricarboxylate <=> Pyruvate + Succinate (R00409, EC 4.1.3.30). Catalysed by isocitrate/methylisocitrate lyase: KPR0928_01265.
6) Succinate <=> Fumarate. Reaction R02164 (sdhA, sdhB, sdhC, sdhD, KPR0928_02075, KPR0928_02070, KPR0928_02065, KPR0928_02060), as in step 8 of module M00009.
7) Fumarate <=> (S)-Malate. Reaction R01082 (KPR0928_15350, KPR0928_12110, KPR0928_12260, fumC), as in step 9 of module M00009.
8) (S)-Malate <=> Oxaloacetate. Reaction R00342 (KPR0928_23280), as in step 10 of module M00009. Alternatively: Reaction R00361 (KPR0928_12300, KPR0928_18055), as in step 10 of module M00009.

Und-P-alpha-L-Ara4N biosynthesis, UDP-Glc => UDP-L-Ara4FN => Und-P-alpha-L-Ara4N (module M00761, partly present):
1) UDP-glucose <=> UDP-glucuronate. Reaction R00286 (KPR0928_17395), as in step 1 of module M00999.
2) UDP-glucuronate <=> UDP-L-Ara4O. UDP-glucuronate + NAD+ <=> UDP-L-Ara4O + CO2 + NADH + H+ (R07658, EC 1.1.1.305). Catalysed by UDP-4-amino-4-deoxy-L-arabinose formyltransferase / UDP-glucuronic acid dehydrogenase (UDP-4-keto-hexauronic acid decarboxylating): KPR0928_24405.
3) UDP-L-Ara4O <=> UDP-L-Ara4N. UDP-L-Ara4O + L-Glutamate <=> UDP-L-Ara4N + 2-Oxoglutarate (R07659, EC 2.6.1.87). Catalysed by UDP-4-amino-4-deoxy-L-arabinose-oxoglutarate aminotransferase: KPR0928_24415.
4) UDP-L-Ara4N <=> UDP-L-Ara4FN. 10-Formyltetrahydrofolate + UDP-L-Ara4N <=> Tetrahydrofolate + UDP-L-Ara4FN (R07660, EC 2.1.2.13). Catalysed by UDP-4-amino-4-deoxy-L-arabinose formyltransferase / UDP-glucuronic acid dehydrogenase (UDP-4-keto-hexauronic acid decarboxylating): KPR0928_24405.
5) UDP-L-Ara4FN <=> Undecaprenyl phosphate alpha-L-Ara4FN. Reaction R07661. No gene is listed for this step.
6) Undecaprenyl phosphate alpha-L-Ara4FN <=> Undecaprenyl phosphate alpha-L-Ara4N. Undecaprenyl phosphate alpha-L-Ara4FN + H2O <=> Undecaprenyl phosphate alpha-L-Ara4N + Formate (R07662, EC 3.5.1.-). Catalysed by undecaprenyl phosphate-alpha-L-ara4FN deformylase: KPR0928_24400.

Purine degradation, xanthine => urea (module M00546, partly present):
1) Xanthine <=> Urate. Reaction R02103 or R02107. No gene is listed for this step.
2) Urate <=> 5-Hydroxyisourate. Urate + NADH + H+ + Oxygen <=> 5-Hydroxyisourate + NAD+ + H2O (R09514, EC 1.14.13.113). Catalysed by FAD-dependent urate hydroxylase: KPR0928_12960.
3) 5-Hydroxyisourate <=> 5-Hydroxy-2-oxo-4-ureido-2,5-dihydro-1H-imidazole-5-carboxylate. 5-Hydroxyisourate + H2O <=> 5-Hydroxy-2-oxo-4-ureido-2,5-dihydro-1H-imidazole-5-carboxylate (R06601, EC 3.5.2.17). Catalysed by 5-hydroxyisourate hydrolase: KPR0928_06425, KPR0928_12975.
4) 5-Hydroxy-2-oxo-4-ureido-2,5-dihydro-1H-imidazole-5-carboxylate <=> (S)-Allantoin. 5-Hydroxy-2-oxo-4-ureido-2,5-dihydro-1H-imidazole-5-carboxylate <=> (S)-Allantoin + CO2 (R06604, EC 4.1.1.97). Catalysed by 2-oxo-4-hydroxy-4-carboxy-5-ureidoimidazoline decarboxylase: KPR0928_12970.
5) (S)-Allantoin <=> Allantoate. (S)-Allantoin + H2O <=> Allantoate (R02425, EC 3.5.2.5). Catalysed by allantoinase: KPR0928_13650.
6) Allantoate <=> Urea. Reaction R02422. No gene is listed for this step.

Cysteine biosynthesis, methionine => cysteine (module M00609, partly present):
1) L-Methionine <=> S-Adenosyl-L-methionine. Reaction R00177 (KPR0928_21645), as in step 1 of module M00034.
2) S-Adenosyl-L-methionine <=> S-Adenosyl-L-homocysteine. Reaction R10404. No gene is listed for this step.
3) S-Adenosyl-L-homocysteine <=> S-Ribosyl-L-homocysteine. S-Adenosyl-L-homocysteine + H2O <=> S-Ribosyl-L-homocysteine + Adenine (R00194, EC 3.2.2.9). Catalysed by adenosylhomocysteine nucleosidase: KPR0928_04530.
4) S-Ribosyl-L-homocysteine <=> L-Homocysteine. S-Ribosyl-L-homocysteine <=> (S)-4,5-Dihydroxypentane-2,3-dione + L-Homocysteine (R01291, EC 4.4.1.21). Catalysed by S-ribosylhomocysteine lyase: KPR0928_19865.
5) L-Homocysteine <=> L-Cystathionine. Reaction R10305. No gene is listed for this step.
6) L-Cystathionine <=> L-Cysteine. L-Cystathionine + H2O <=> L-Cysteine + Ammonia + 2-Oxobutanoate (R01001, EC 4.4.1.1). Catalysed by cystathionine gamma-lyase: KPR0928_22110.

Adenine ribonucleotide degradation, AMP => Urate (module M00958, partly present):
1) AMP <=> IMP. Reaction R00181. No gene is listed for this step.
2) IMP <=> Inosine. IMP + H2O <=> Inosine + Orthophosphate (R01126, EC 3.1.3.5, 3.1.3.-). Catalysed by 5'-nucleotidase: KPR0928_07570; 5'/3'-nucleotidase: surE (KPR0928_20310); 5'-nucleotidase / UDP-sugar diphosphatase: ushA (KPR0928_05950); GMP/IMP 5'-nucleotidase: KPR0928_24020.
3) From the substrate of step 1: AMP <=> Adenosine. AMP + H2O <=> Adenosine + Orthophosphate (R00183, EC 3.1.3.5). Catalysed by 5'-nucleotidase: KPR0928_07570; 5'/3'-nucleotidase: surE; 5'-nucleotidase / UDP-sugar diphosphatase: ushA.
4) Adenosine <=> Inosine. Adenosine + H2O <=> Inosine + Ammonia (R01560, EC 3.5.4.4). Catalysed by adenosine deaminase: KPR0928_14490; purine-nucleoside/S-methyl-5'-thioadenosine phosphorylase / adenosine deaminase: KPR0928_15265, KPR0928_19480.
5) Inosine <=> Hypoxanthine. Inosine + Orthophosphate <=> Hypoxanthine + alpha-D-Ribose 1-phosphate (R01863, EC 2.4.2.1). Catalysed by purine-nucleoside phosphorylase: deoD (KPR0928_03545); purine-nucleoside/S-methyl-5'-thioadenosine phosphorylase / adenosine deaminase: KPR0928_15265, KPR0928_19480; purine/pyrimidine-nucleoside phosphorylase: KPR0928_05295.
6) Hypoxanthine <=> Xanthine. Reaction R01768 or R01769. No gene is listed for this step.
7) Xanthine <=> Urate. Reaction R02103 or R02107. No gene is listed for this step.

GABA (gamma-Aminobutyrate) shunt (module M00027, partly present):
1) L-Glutamate <=> 4-Aminobutanoate. Reaction R00261. No gene is listed for this step.
2) 4-Aminobutanoate <=> Succinate semialdehyde. 4-Aminobutanoate + 2-Oxoglutarate <=> Succinate semialdehyde + L-Glutamate (R01648, EC 2.6.1.19). Catalysed by 4-aminobutyrate aminotransferase: KPR0928_24305; 4-aminobutyrate aminotransferase / (S)-3-amino-2-methylpropionate transaminase / 5-aminovalerate transaminase: KPR0928_04940.
3) Succinate semialdehyde <=> Succinate. Succinate semialdehyde + NAD+ + H2O <=> Succinate + NADH + H+ (R00713, EC 1.2.1.16, 1.2.1.24). Catalysed by succinate-semialdehyde dehydrogenase / glutarate-semialdehyde dehydrogenase: KPR0928_03175, gabD; succinate-semialdehyde dehydrogenase: KPR0928_12795. Alternatively: Succinate semialdehyde + NADP+ + H2O <=> Succinate + NADPH + H+ (R00714, EC 1.2.1.16, 1.2.1.79). Catalysed by succinate-semialdehyde dehydrogenase / glutarate-semialdehyde dehydrogenase: KPR0928_03175, gabD; succinate-semialdehyde dehydrogenase: KPR0928_12795.

C1-unit interconversion, prokaryotes (module M00140, partly present):
1) Tetrahydrofolate <=> 5,10-Methylenetetrahydrofolate. Reaction R00945 (KPR0928_19275), as in step 1 of module M00346.
2) 5,10-Methylenetetrahydrofolate <=> 5,10-Methenyltetrahydrofolate. 5,10-Methylenetetrahydrofolate + NADP+ <=> 5,10-Methenyltetrahydrofolate + NADPH (R01220, EC 1.5.1.5). Catalysed by methylenetetrahydrofolate dehydrogenase (NADP+) / methenyltetrahydrofolate cyclohydrolase: KPR0928_06065.
3) 5,10-Methenyltetrahydrofolate <=> 10-Formyltetrahydrofolate. 5,10-Methenyltetrahydrofolate + H2O <=> 10-Formyltetrahydrofolate + H+ (R01655, EC 3.5.4.9). Catalysed by methylenetetrahydrofolate dehydrogenase (NADP+) / methenyltetrahydrofolate cyclohydrolase: KPR0928_06065.
4) 10-Formyltetrahydrofolate <=> Tetrahydrofolate. Reaction R00943. No gene is listed for this step.

Isoleucine biosynthesis, pyruvate => 2-oxobutanoate (module M00535, partly present):
1) Pyruvate <=> (R)-2-Methylmalate. Reaction R07399. No gene is listed for this step.
2) (R)-2-Methylmalate <=> 2-Methylmaleate. (R)-2-Methylmalate <=> 2-Methylmaleate + H2O (R03896, EC 4.2.1.35). Catalysed by 3-isopropylmalate/(R)-2-methylmalate dehydratase large subunit: KPR0928_04025; 3-isopropylmalate/(R)-2-methylmalate dehydratase small subunit: leuD.
3) 2-Methylmaleate <=> D-erythro-3-Methylmalate. 2-Methylmaleate + H2O <=> D-erythro-3-Methylmalate (R03898, EC 4.2.1.35). Catalysed by 3-isopropylmalate/(R)-2-methylmalate dehydratase large subunit: KPR0928_04025; 3-isopropylmalate/(R)-2-methylmalate dehydratase small subunit: leuD.
4) D-erythro-3-Methylmalate <=> 2-Oxobutanoate. 2-Oxobutanoate + CO2 + NADH + H+ <=> D-erythro-3-Methylmalate + NAD+ (R00994, EC 1.1.1.85). Catalysed by 3-isopropylmalate dehydrogenase: KPR0928_04030.

Guanine ribonucleotide degradation, GMP => Urate (module M00959, partly present):
1) GMP <=> Guanosine. GMP + H2O <=> Guanosine + Orthophosphate (R01227, EC 3.1.3.5, 3.1.3.-). Catalysed by 5'-nucleotidase: KPR0928_07570; 5'/3'-nucleotidase: surE; 5'-nucleotidase / UDP-sugar diphosphatase: ushA; GMP/IMP 5'-nucleotidase: KPR0928_24020.
2) Guanosine <=> Guanine. Guanosine + Orthophosphate <=> Guanine + alpha-D-Ribose 1-phosphate (R02147, EC 2.4.2.1). Catalysed by purine-nucleoside phosphorylase: deoD; purine-nucleoside/S-methyl-5'-thioadenosine phosphorylase / adenosine deaminase: KPR0928_15265, KPR0928_19480; purine/pyrimidine-nucleoside phosphorylase: KPR0928_05295.
3) Guanine <=> Xanthine. Guanine + H2O <=> Xanthine + Ammonia (R01676, EC 3.5.4.3). Catalysed by guanine deaminase: KPR0928_13670, KPR0928_18570.
4) Xanthine <=> Urate. Reaction R02103 or R02107. No gene is listed for this step.

Toluene degradation, toluene => benzoate (module M00538, partly present):
1) Toluene <=> Benzyl alcohol. Reaction R02550. No gene is listed for this step.
2) Benzyl alcohol <=> Benzaldehyde. Benzyl alcohol + NAD+ <=> Benzaldehyde + NADH + H+ (R01763, EC 1.1.1.90). Catalysed by aryl-alcohol dehydrogenase: KPR0928_14420.
3) Benzaldehyde <=> Benzoate. Benzaldehyde + NAD+ + H2O <=> Benzoate + NADH + H+ (R01419, EC 1.2.1.28). Catalysed by benzaldehyde dehydrogenase (NAD): KPR0928_14265.

GDP-DDmanHep biosynthesis, sedoheptulose-7P => GDP-DDmanHep (module M01028, partly present):
1) Sedoheptulose 7-phosphate <=> D-glycero-alpha-D-manno-Heptose 7-phosphate (R09769, EC 5.3.1.28). Catalysed by D-sedoheptulose 7-phosphate isomerase: gmhA.
2) D-glycero-alpha-D-manno-Heptose 7-phosphate <=> D-glycero-alpha-D-manno-Heptose 1,7-bisphosphate. Reaction R09770. No gene is listed for this step.
3) D-glycero-alpha-D-manno-Heptose 1,7-bisphosphate <=> D-glycero-alpha-D-manno-Heptose 1-phosphate. D-glycero-alpha-D-manno-Heptose 1,7-bisphosphate + H2O <=> D-glycero-alpha-D-manno-Heptose 1-phosphate + Orthophosphate (R09771, EC 3.1.3.83). Catalysed by D-glycero-D-manno-heptose 1,7-bisphosphate phosphatase: KPR0928_04730.
4) D-glycero-alpha-D-manno-Heptose 1-phosphate <=> GDP-D-glycero-alpha-D-manno-heptose. Reaction R09772. No gene is listed for this step.

Further reactions:
* 3-Hydroxypropionyl-CoA <=> Propenoyl-CoA. 3-Hydroxypropionyl-CoA <=> Propenoyl-CoA + H2O (R03045, EC 4.2.1.17). Catalysed by enoyl-CoA hydratase: KPR0928_11895; 3-hydroxyacyl-CoA dehydrogenase / enoyl-CoA hydratase / 3-hydroxybutyryl-CoA epimerase: fadJ; 3-hydroxyacyl-CoA dehydrogenase / enoyl-CoA hydratase / 3-hydroxybutyryl-CoA epimerase / enoyl-CoA isomerase: fadB.
* Propenoyl-CoA <=> Propanoyl-CoA. Propanoyl-CoA + NADP+ <=> Propenoyl-CoA + NADPH + H+ (R00919, EC 1.3.1.-). Catalysed by acrylyl-CoA reductase (NADPH): KPR0928_16965.
* 2-Hydroxymuconate <=> gamma-Oxalocrotonate (R03966, EC 5.3.2.6). Catalysed by 4-oxalocrotonate tautomerase: KPR0928_14140.
* 2-Hydroxy-5-methyl-cis,cis-muconate <=> 2-Oxo-5-methyl-cis-muconate (R05389, EC 5.3.2.6). Catalysed by 4-oxalocrotonate tautomerase: KPR0928_14140.
* Propanal <=> Propanoyl-CoA. Propanal + NAD+ + CoA <=> Propanoyl-CoA + NADH + H+ (R09097, EC 1.2.1.87). Catalysed by propionaldehyde dehydrogenase: KPR0928_20810.
* 3-Oxo-OPC8-CoA <=> OPC6-CoA. OPC6-CoA + Acetyl-CoA <=> CoA + 3-Oxo-OPC8-CoA (R07891, EC 2.3.1.16). Catalysed by acetyl-CoA acyltransferase: fadA, fadI.
* 3-Oxo-OPC6-CoA <=> OPC4-CoA. OPC4-CoA + Acetyl-CoA <=> CoA + 3-Oxo-OPC6-CoA (R07895, EC 2.3.1.16). Catalysed by acetyl-CoA acyltransferase: fadA, fadI.
* 3-Oxo-OPC4-CoA <=> (+)-7-Isojasmonic acid CoA. (+)-7-Isojasmonic acid CoA + Acetyl-CoA <=> CoA + 3-Oxo-OPC4-CoA (R07899, EC 2.3.1.16). Catalysed by acetyl-CoA acyltransferase: fadA, fadI.
* 2-Oxoglutarate <=> L-Glutamate. L-Glutamate + NADP+ + H2O <=> 2-Oxoglutarate + Ammonia + NADPH + H+ (R00248, EC 1.4.1.13, 1.4.1.3, 1.4.1.4). Catalysed by glutamate dehydrogenase (NAD(P)+): KPR0928_11985; glutamate dehydrogenase (NADP+): KPR0928_10620; glutamate synthase (NADPH) large chain: gltB (KPR0928_23225); glutamate synthase (NADPH) small chain: KPR0928_23230.
